One subsystem of AGORA 1.03 Actinomyces odontolyticus ATCC 17982, a genome-scale metabolic model of Actinomyces odontolyticus ATCC 17982: 5 reactions and 6 genes.

1. glutamate racemase, EC 5.1.1.3
   D-Glutamate <-> L-glutamate(1-)  (cytosol)
   Genes: 411466.7.peg.52

2. Glutamine Synthetase, EC 6.3.1.2
   ATP + L-glutamate(1-) + Ammonium -> ADP + L-glutamine + H+ + phosphate  (cytosol)
   Genes: 411466.7.peg.1216 or 411466.7.peg.1282 or 411466.7.peg.135

3. glutamate dehydrogenase (NADP), EC 1.4.1.13, 1.4.1.3, 1.4.1.4
   L-glutamate(1-) + H2O + NADP+ <-> 2-Oxoglutarate + H+ + NADPH + Ammonium  (cytosol)
   Genes: 411466.7.peg.89

4. 1-pyrroline-5-carboxylate dehydrogenase, EC 1.2.1.88, 1.5.1.12
   1-Pyrroline-5-carboxylate + 2 H2O + NAD+ -> L-glutamate(1-) + H+ + NADH  (cytosol)
   Genes: 411466.7.peg.1395

5. 1-pyrroline-5-carboxylate dehydrogenase, EC 1.2.1.88, 1.5.1.12
   L-Glutamate 5-semialdehyde + H2O + NAD+ -> L-glutamate(1-) + 2 H+ + NADH  (cytosol)
   Genes: 411466.7.peg.1395

Subsystem: Glutamate metabolism